Lreu_ATCC53608 (Lactobacillus_reuteri_MM41A_GEM): Tyrosine, Tryptophan, and Phenylalanine Metabolism
Organism: Limosilactobacillus reuteri
16 reactions and 24 genes.
The model file names no subsystems; reactions are grouped by the subsystem or pathway that their identifiers have in BiGG, VMH, KEGG or MetaCyc, so a group may be only a fragment of its pathway.

1. 3-deoxy-D-arabino-heptulosonate 7-phosphate synthetase (DDPA), EC 2.5.1.54
   D-Erythrose 4-phosphate + H2O + Phosphoenolpyruvate → 2-Dehydro-3-deoxy-D-arabino-heptonate 7-phosphate + Phosphate  (cytosol)
   Genes: LLMG_RS00665_missing or LLMG_RS06200_missing

2. 3-dehydroquinate synthase (DHQS), EC 4.2.3.4
   2-Dehydro-3-deoxy-D-arabino-heptonate 7-phosphate → 3-Dehydroquinate + Phosphate  (cytosol)
   Genes: LLMG_RS09700_missing

3. 3-dehydroquinate dehydratase, irreversible (DHQTi), EC 4.2.1.10
   3-Dehydroquinate ⇌ 3-Dehydroshikimate + H2O  (cytosol)
   Genes: LLMG_RS04035_missing

4. Shikimate dehydrogenase (SHK3Dr), EC 1.1.1.25, 1.1.1.282
   3-Dehydroshikimate + H+ + Nicotinamide adenine dinucleotide phosphate - reduced ⇌ Nicotinamide adenine dinucleotide phosphate + Shikimate  (cytosol)
   Genes: LLMG_RS09705_missing

5. Shikimate kinase (SHKK), EC 2.7.1.71
   ATP + Shikimate → ADP + H+ + Shikimate 5-phosphate  (cytosol)
   Genes: LLMG_RS09635_missing

6. 3-phosphoshikimate 1-carboxyvinyltransferase (PSCVT), EC 2.5.1.19
   Phosphoenolpyruvate + Shikimate 5-phosphate ⇌ 5-O-(1-Carboxyvinyl)-3-phosphoshikimate + Phosphate  (cytosol)
   Genes: LLMG_RS09640_missing

7. Chorismate synthase (CHORS), EC 4.2.3.5
   5-O-(1-Carboxyvinyl)-3-phosphoshikimate → Chorismate + Phosphate  (cytosol)
   Genes: LLMG_RS09680_missing

8. Anthranilate synthase (ANS), EC 4.1.3.27
   Chorismate + L-Glutamine → Anthranilate + L-Glutamate + H+ + Pyruvate  (cytosol)
   Genes: LLMG_RS05235_missing and LLMG_RS05240_missing

9. Anthranilate phosphoribosyltransferase (ANPRT), EC 2.4.2.18
   Anthranilate + 5-Phospho-alpha-D-ribose 1-diphosphate → Diphosphate + N-(5-Phospho-D-ribosyl)anthranilate  (cytosol)
   Genes: LLMG_RS05245_missing

10. Phosphoribosylanthranilate isomerase (irreversible) (PRAIi), EC 5.3.1.24
   N-(5-Phospho-D-ribosyl)anthranilate ⇌ 1-(2-Carboxyphenylamino)-1-deoxy-D-ribulose 5-phosphate  (cytosol)
   Genes: LLMG_RS05270_missing

11. Indole-3-glycerol-phosphate synthase (IGPS), EC 4.1.1.48
   1-(2-Carboxyphenylamino)-1-deoxy-D-ribulose 5-phosphate + H+ → C'-(3-Indolyl)-glycerol 3-phosphate + CO2 + H2O  (cytosol)
   Genes: LLMG_RS05265_missing

12. Tryptophan synthase (indoleglycerol phosphate) (TRPS1), EC 4.2.1.20
   C'-(3-Indolyl)-glycerol 3-phosphate + L-Serine → Glyceraldehyde 3-phosphate + H2O + L-Tryptophan  (cytosol)
   Genes: LLMG_RS05280_missing and LLMG_RS05285_missing

13. Phenylalanine transaminase (PHETA1), EC 2.6.1.1, 2.6.1.42, 2.6.1.5, 2.6.1.57, 2.6.1.58, 2.6.1.9
   2-Oxoglutarate + L-Phenylalanine ⇌ L-Glutamate + Phenylpyruvate  (cytosol)
   Genes: ((LLMG_RS06585_missing or (LRATCC53608_RS05875 or LLMG_RS10105_missing)) or (LRATCC53608_RS00250 or lp_2684_missing or lp_1739_missing)) or LRATCC53608_RS08050

14. Tyrosine transaminase (TYRTA), EC 2.6.1.1, 2.6.1.5, 2.6.1.57, 2.6.1.9
   2-Oxoglutarate + L-Tyrosine ⇌ 3-(4-Hydroxyphenyl)pyruvate + L-Glutamate  (cytosol)
   Genes: ((LLMG_RS06585_missing or (LRATCC53608_RS05875 or LLMG_RS10105_missing)) or (LRATCC53608_RS00250 or lp_2684_missing or lp_1739_missing)) or LRATCC53608_RS08050

15. Chorismate mutase (CHORM), EC 5.4.99.5
   Chorismate → Prephenate  (cytosol)
   Genes: LLMG_RS12465_missing

16. Prephenate dehydrogenase (PPND), EC 1.3.1.12
   Nicotinamide adenine dinucleotide + Prephenate → 3-(4-Hydroxyphenyl)pyruvate + CO2 + Nicotinamide adenine dinucleotide - reduced  (cytosol)
   Genes: LLMG_RS09645_missing

Genes: LLMG_RS05245_missing, LLMG_RS05235_missing, LLMG_RS05240_missing, LLMG_RS12465_missing, LLMG_RS09680_missing, LLMG_RS00665_missing, LLMG_RS06200_missing, LLMG_RS09700_missing, LLMG_RS04035_missing, LLMG_RS05265_missing, LLMG_RS06585_missing, LRATCC53608_RS05875, LLMG_RS10105_missing, LRATCC53608_RS00250, lp_2684_missing, lp_1739_missing, LRATCC53608_RS08050, LLMG_RS09645_missing, LLMG_RS05270_missing, LLMG_RS09640_missing, LLMG_RS09705_missing, LLMG_RS09635_missing, LLMG_RS05280_missing, LLMG_RS05285_missing